Cardiolipin Biosynthesis CL(20:5(5Z,8Z,11Z,14Z,17Z)/16:0/20:3(11Z,14Z,17Z)/18:2(9Z,12Z)) (SMP0682217)

Organism: Rattus norvegicus
Category: Metabolite Pathway / Metabolic

Summary
Cardiolipin (CL) is an important component of the inner mitochondrial membrane where it constitutes about 20% of the total lipid composition. It is essential for the optimal function of numerous enzymes that are involved in mitochondrial energy metabolism (Wikipedia). Cardiolipin biosynthesis occurs mainly in the mitochondria, but there also exists an alternative synthesis route for CDP-diacylglycerol that takes place in the endoplasmic reticulum. This second route may supplement this pathway. All membrane-localized enzymes are coloured dark green in the image. First, dihydroxyacetone phosphate (or glycerone phosphate) from glycolysis is used by the cytosolic enzyme glycerol-3-phosphate dehydrogenase [NAD(+)] to synthesize sn-glycerol 3-phosphate. Second, the mitochondrial outer membrane enzyme glycerol-3-phosphate acyltransferase esterifies an acyl-group to the sn-1 position of sn-glycerol 3-phosphate to form 1-acyl-sn-glycerol 3-phosphate (lysophosphatidic acid or LPA). Third, the enzyme 1-acyl-sn-glycerol-3-phosphate acyltransferase converts LPA into phosphatidic acid (PA or 1,2-diacyl-sn-glycerol 3-phosphate) by esterifying an acyl-group to the sn-2 position of the glycerol backbone. PA is then transferred to the inner mitochondrial membrane to continue cardiolipin synthesis. Fourth, magnesium-dependent phosphatidate cytidylyltransferase catalyzes the conversion of PA into CDP-diacylglycerol. Fifth, CDP-diacylglycerol--glycerol-3-phosphate 3-phosphatidyltransferase synthesizes phosphatidylglycerophosphate (PGP). Sixth, phosphatidylglycerophosphatase and protein-tyrosine phosphatase dephosphorylates PGP to form phosphatidylglycerol (PG). Last, cardiolipin synthase catalyzes the synthesis of cardiolipin by transferring a phosphatidyl group from a second CDP-diacylglycerol to PG. It requires a divalent metal cation cofactor.

References
PMID 15057822, PMID 22673903, PMID 15489334, PMID 15632090